Oleic Acid Oxidation (SMP0466279)

Organism: Trabulsiella guamensis ATCC 49490
Category: Metabolite Pathway / Metabolic
Propagated by homology from SMP0002039

Description
The process of oleic acid B-oxidation starts with a 2-trans,5-cis-tetradecadienoyl-CoA that can be either be processed by an enoyl-CoA hydratase by interacting with a water molecules resulting in a 3-hydroxy-5-cis-tetradecenoyl-CoA, which can be oxidized in the fatty acid beta-oxidation. On the other hand 2-trans,5-cis-tetradecadienoyl-CoA can become a 3-trans,5-cis-tetradecadienoyl-CoA through a isomerase. This results interact with a water molecule through a acyl-CoA thioesterase resulting in a hydrogen ion, a coenzyme A and a 3,5-tetradecadienoate